One subsystem of output_orthofinder_from_IAI1 (PaulineGHG/aucomana), a genome-scale metabolic model of an organism or community that the file does not name: 5 reactions and 3 genes.

1. pyridoxal-pyridoxamine kinase/hydroxymethylpyrimidine kinase
   ATP + pyridoxine -> H+ + ADP + pyridoxine 5'-phosphate  (cytosol)
   Genes: (c2953) or (c2028)

2. pyridoxine 5'-phosphate oxidase
   dioxygen + pyridoxine 5'-phosphate -> hydrogen peroxide + pyridoxal 5'-phosphate  (cytosol)
   Genes: c2030

3. pyridoxal-pyridoxamine kinase/hydroxymethylpyrimidine kinase
   ATP + pyridoxamine -> H+ + ADP + pyridoxamine 5'-phosphate  (cytosol)
   Genes: (c2953) or (c2028)

4. pyridoxine 5'-phosphate oxidase
   dioxygen + H2O + pyridoxamine 5'-phosphate -> ammonium + hydrogen peroxide + pyridoxal 5'-phosphate  (cytosol)
   Genes: c2030

5. pyridoxal-pyridoxamine kinase/hydroxymethylpyrimidine kinase
   pyridoxal + ATP -> pyridoxal 5'-phosphate + H+ + ADP  (cytosol)
   Genes: (c2953) or (c2028)

Genes: c2030, c2953, c2028

Subsystem: pyridoxal 5'-phosphate salvage I